One subsystem of Stanieria-Cyanosphaera (paromita98/RECONSTRUCTION-OF-GENOME-SCALE-METABOLIC-MODEL), a genome-scale metabolic model of Stanieria cyanosphaera: 4 reactions and 2 genes.

1. (R)-S-Lactoylglutathione hydrolase, EC 3.1.2.6, 3.1.2.8
   H2O + (R)-S-Lactoylglutathione -> H+ + GSH + D-Lactate  (cytosol)
   Genes: NC_019748_1_3540941_3541711

2. (R)-S-Lactoylglutathione methylglyoxal-lyase (isomerizing), EC 4.4.1.5
   (R)-S-Lactoylglutathione <-> GSH + 2-Oxopropanal  (cytosol)

3. (R)-Lactate:ferricytochrome-c 2-oxidoreductase, EC 1.1.2.4
   2 Cytochrome c3+ + D-Lactate -> 2 H+ + Pyruvate + 2 Cytochrome c2+  (cytosol)
   Genes: NC_019748_1_611785_613191

4. S-(2-Hydroxyacyl)glutathione hydrolase, EC 3.1.2.6, 3.1.2.8
   H2O + S-(2-Hydroxyacyl)glutathione -> GSH + 2-Hydroxy carboxylate  (cytosol)
   Genes: NC_019748_1_3540941_3541711

Subsystem: PWY-5386-1